Transport, extracellular in Desulfitobacterium metallireducens DSM 15288
Subsystem of KBase model GCF_000231405.2, a genome-scale metabolic model of Desulfitobacterium metallireducens DSM 15288. It holds 4 reactions and 5 genes.
The model file names no subsystems; reactions are grouped by the subsystem or pathway that their identifiers have in BiGG, VMH, KEGG or MetaCyc, so a group may be only a fragment of its pathway.

1. Na+/Proline-L symporter (rxn05221_c0)
   L-Proline [extracellular space] + Na+ [extracellular space] ⇌ L-Proline [cytosol] + Na+ [cytosol]
   Genes: DESME_RS03345

2. L-lactate reversible transport via proton symport (rxn05602_c0)
   H+ [extracellular space] + L-Lactate [extracellular space] ⇌ H+ [cytosol] + L-Lactate [cytosol]
   Genes: DESME_RS09370 and DESME_RS09435 and DESME_RS13145

3. phosphate transport in/out via three Na+ symporter (rxn05313_c0), EC 2.A.58.-.-
   Phosphate [extracellular space] + 3 Na+ [extracellular space] ⇌ Phosphate [cytosol] + 3 Na+ [cytosol]
   Genes: DESME_RS11975

4. calcium transport in/out via proton antiporter (rxn05514_c0), EC 2.A.19.-.-
   Ca2+ [extracellular space] + H+ [cytosol] → Ca2+ [cytosol] + H+ [extracellular space]

Genes: DESME_RS03345, DESME_RS09370, DESME_RS09435, DESME_RS13145, DESME_RS11975